Fatty acid desaturation (even-chain) in Homo sapiens
Subsystem of blankName (saracardoso/Metabolic_Models), a genome-scale metabolic model of Homo sapiens. It holds 12 reactions and 6 genes.

1. MAR02281, EC 1.14.19.1
   H+ + myristoyl-CoA + NADPH + O2 -> (9E)-tetradecenoyl-CoA + 2 H2O + NADP+  (cytosol)
   Genes: SCD or SCD5 Closed in the default model.

2. MAR02282, EC 1.14.19.1
   H+ + myristoyl-CoA + NADPH + O2 -> (7Z)-tetradecenoyl-CoA + 2 H2O + NADP+  (cytosol)
   Genes: SCD or SCD5 Closed in the default model.

3. MAR02284, EC 1.14.19.1
   H+ + myristoyl-CoA + NADPH + O2 -> 5-tetradecenoyl-CoA + 2 H2O + NADP+  (cytosol)
   Genes: SCD or SCD5 Closed in the default model.

4. MAR02286, EC 1.14.19.1
   H+ + NADPH + O2 + palmitoyl-CoA -> 2 H2O + NADP+ + palmitoleoyl-CoA  (cytosol)
   Genes: SCD or SCD5 Closed in the default model.

5. MAR02287, EC 1.14.19.1
   H+ + NADPH + O2 + palmitoyl-CoA -> 7-hexadecenoyl-CoA + 2 H2O + NADP+  (cytosol)
   Genes: SCD or SCD5 Closed in the default model.

6. MAR02292, EC 1.14.19.1
   H+ + NADPH + O2 + stearoyl-CoA -> (13Z)-octadecenoyl-CoA + 2 H2O + NADP+  (cytosol)
   Genes: SCD or SCD5 Closed in the default model.

7. MAR02293, EC 1.14.19.1
   H+ + NADPH + O2 + stearoyl-CoA -> cis-vaccenoyl-CoA + 2 H2O + NADP+  (cytosol)
   Genes: SCD or SCD5 Closed in the default model.

8. MAR02294, EC 1.14.19.1
   H+ + NADPH + O2 + stearoyl-CoA -> 2 H2O + NADP+ + oleoyl-CoA  (cytosol)
   Genes: SCD or SCD5 or FADS6 Closed in the default model.

9. MAR02359, EC 1.14.19.-
   H+ + NADPH + O2 + oleoyl-CoA -> (6Z,9Z)-octadecadienoyl-CoA + 2 H2O + NADP+  (cytosol)
   Genes: FADS2 or FADS1 or FADS3 Closed in the default model.

10. MAR02295, EC 1.14.19.1
   H+ + NADPH + O2 + stearoyl-CoA -> (9E)-octadecenoyl-CoA + 2 H2O + NADP+  (cytosol)
   Genes: SCD or SCD5 Closed in the default model.

11. MAR02296, EC 1.14.19.1
   H+ + NADPH + O2 + stearoyl-CoA -> (7Z)-octadecenoyl-CoA + 2 H2O + NADP+  (cytosol)
   Genes: SCD or SCD5

12. MAR02365, EC 1.14.19.-
   (8Z,11Z)-eicosadienoyl-CoA + H+ + NADPH + O2 -> (5Z,8Z,11Z)-eicosatrienoyl-CoA + 2 H2O + NADP+  (cytosol)
   Genes: FADS2 or FADS1 or FADS3